Pathway: Polyketide sugar unit biosynthesis - Enterobacter sp. T2
KEGG pathway enz00523
Organism: Enterobacter sp. T2 (Prokaryotes > Bacteria > Enterobacteria > Enterobacter)
Genes are placed on KEGG's reference pathway by orthology. The organism may not use every step.
Only part of this genome's gene assignments is listed here.
Class: Metabolism > Metabolism of terpenoids and polyketides

[dTDP-L-Rha biosynthesis, Glc-1P => dTDP-L-Rha (module M00793, complete in this genome)]
1. D-Glucose 1-phosphate => dTDP-glucose. dTTP + D-Glucose 1-phosphate <=> Diphosphate + dTDP-glucose (R02328, EC 2.7.7.24). Catalysed by glucose-1-phosphate thymidylyltransferase: rfbA (G0034_15185).
2. dTDP-glucose => dTDP-4-oxo-6-deoxy-D-glucose. dTDP-glucose <=> dTDP-4-oxo-6-deoxy-D-glucose + H2O (R06513, EC 4.2.1.46). Catalysed by dTDP-glucose 4,6-dehydratase: rfbB (G0034_15190).
3. dTDP-4-oxo-6-deoxy-D-glucose <=> dTDP-4-dehydro-beta-L-rhamnose (R06514, EC 5.1.3.13). Catalysed by dTDP-4-dehydrorhamnose 3,5-epimerase: rfbC (G0034_15175).
4. dTDP-4-dehydro-beta-L-rhamnose => dTDP-L-rhamnose. dTDP-L-rhamnose + NADP+ <=> dTDP-4-dehydro-beta-L-rhamnose + NADPH + H+ (R02777, EC 1.1.1.133). Catalysed by dTDP-4-dehydrorhamnose reductase: rfbD (G0034_15180).

[Modules complete in this genome]
dTDP-L-Rha biosynthesis, Glc-1P => dTDP-L-Rha (M00793)
